One subsystem of Model Exported from COBRA Toolbox (hongzhonglu/yeast_GEM_multi_omics_analysis), a genome-scale metabolic model of Saccharomyces cerevisiae S288C: 14 reactions and 1 gene.

- H2O (s_0803) ⇌ H2O (s_2976) in the cytoplasm. H2O transport, cytoplasm-vacuolar membrane, no gene assigned.
- phosphate (s_1322) ⇌ phosphate (s_2977) in the cytoplasm. phosphate transport, cytoplasm-vacuolar membrane, encoded by PHO91.
- H+ (s_0794) ⇌ H+ (s_3164) in the cytoplasm. H+ transport, cytoplasm-vacuolar membrane, no gene assigned.
- ATP (s_0434) ⇌ ATP (s_3341) in the cytoplasm. ATP transport, cytoplasm-vacuolar membrane, no gene assigned.
- ADP (s_0394) ⇌ ADP (s_3342) in the cytoplasm. ADP transport, cytoplasm-vacuolar membrane, no gene assigned.
- CO2 (s_0456) ⇌ CO2 (s_3165) in the cytoplasm. carbon dioxide transport, cytoplasm-vacuolar membrane, no gene assigned.
- 1-phosphatidyl-1D-myo-inositol 3,5-bisphosphate (1-16:0, 2-16:1) (s_3416) ⇌ 1-phosphatidyl-1D-myo-inositol 3,5-bisphosphate (1-16:0, 2-16:1) (s_3600) in the cytoplasm. 1-phosphatidyl-1D-myo-inositol 3,5-bisphosphate (1-16:0, 2-16:1) transport, vacuolar membrane-cytoplasm, no gene assigned.
- 1-phosphatidyl-1D-myo-inositol 3,5-bisphosphate (1-16:1, 2-16:1) (s_3417) ⇌ 1-phosphatidyl-1D-myo-inositol 3,5-bisphosphate (1-16:1, 2-16:1) (s_3601) in the cytoplasm. 1-phosphatidyl-1D-myo-inositol 3,5-bisphosphate (1-16:1, 2-16:1) transport, vacuolar membrane-cytoplasm, no gene assigned.
- 1-phosphatidyl-1D-myo-inositol 3,5-bisphosphate (1-18:0, 2-16:1) (s_3418) ⇌ 1-phosphatidyl-1D-myo-inositol 3,5-bisphosphate (1-18:0, 2-16:1) (s_3602) in the cytoplasm. 1-phosphatidyl-1D-myo-inositol 3,5-bisphosphate (1-18:0, 2-16:1) transport, vacuolar membrane-cytoplasm, no gene assigned.
- 1-phosphatidyl-1D-myo-inositol 3,5-bisphosphate (1-18:1, 2-16:1) (s_3419) ⇌ 1-phosphatidyl-1D-myo-inositol 3,5-bisphosphate (1-18:1, 2-16:1) (s_3603) in the cytoplasm. 1-phosphatidyl-1D-myo-inositol 3,5-bisphosphate (1-18:1, 2-16:1) transport, vacuolar membrane-cytoplasm, no gene assigned.
- 1-phosphatidyl-1D-myo-inositol 3,5-bisphosphate (1-16:0, 2-18:1) (s_3420) ⇌ 1-phosphatidyl-1D-myo-inositol 3,5-bisphosphate (1-16:0, 2-18:1) (s_3604) in the cytoplasm. 1-phosphatidyl-1D-myo-inositol 3,5-bisphosphate (1-16:0, 2-18:1) transport, vacuolar membrane-cytoplasm, no gene assigned.
- 1-phosphatidyl-1D-myo-inositol 3,5-bisphosphate (1-16:1, 2-18:1) (s_3421) ⇌ 1-phosphatidyl-1D-myo-inositol 3,5-bisphosphate (1-16:1, 2-18:1) (s_3605) in the cytoplasm. 1-phosphatidyl-1D-myo-inositol 3,5-bisphosphate (1-16:1, 2-18:1) transport, vacuolar membrane-cytoplasm, no gene assigned.
- 1-phosphatidyl-1D-myo-inositol 3,5-bisphosphate (1-18:0, 2-18:1) (s_3422) ⇌ 1-phosphatidyl-1D-myo-inositol 3,5-bisphosphate (1-18:0, 2-18:1) (s_3606) in the cytoplasm. 1-phosphatidyl-1D-myo-inositol 3,5-bisphosphate (1-18:0, 2-18:1) transport, vacuolar membrane-cytoplasm, no gene assigned.
- 1-phosphatidyl-1D-myo-inositol 3,5-bisphosphate (1-18:1, 2-18:1) (s_3423) ⇌ 1-phosphatidyl-1D-myo-inositol 3,5-bisphosphate (1-18:1, 2-18:1) (s_3607) in the cytoplasm. 1-phosphatidyl-1D-myo-inositol 3,5-bisphosphate (1-18:1, 2-18:1) transport, vacuolar membrane-cytoplasm, no gene assigned.

Subsystem: Transport [c, vm]